Pathway: Microbial metabolism in diverse environments - Parasaccharibacter sp. TMW 2.1888
KEGG pathway parz01120
Organism: Parasaccharibacter sp. TMW 2.1888 (Prokaryotes > Bacteria > Alphaproteobacteria > Parasaccharibacter)
The steps and any description are KEGG's general ones. This genome's genes are matched to them by orthology.
Class: Pathway map

[Pentose phosphate pathway (Pentose phosphate cycle) (module M00004, complete in this genome)]
1. beta-D-Glucose 6-phosphate <=> D-Glucono-1,5-lactone 6-phosphate. beta-D-Glucose 6-phosphate + NADP+ <=> D-Glucono-1,5-lactone 6-phosphate + NADPH + H+ (R02736, EC 1.1.1.363, 1.1.1.49). Catalysed by glucose-6-phosphate 1-dehydrogenase: zwf (DTQ13_00990). Alternatively: beta-D-Glucose 6-phosphate + NAD+ <=> D-Glucono-1,5-lactone 6-phosphate + NADH + H+ (R10907, EC 1.1.1.363). Catalysed by glucose-6-phosphate 1-dehydrogenase: zwf.
2. D-Glucono-1,5-lactone 6-phosphate <=> 6-Phospho-D-gluconate. D-Glucono-1,5-lactone 6-phosphate + H2O <=> 6-Phospho-D-gluconate (R02035, EC 3.1.1.31). Catalysed by 6-phosphogluconolactonase: pgl (DTQ13_06910); 6-phosphogluconolactonase: DTQ13_00595.
3. 6-Phospho-D-gluconate <=> D-Ribulose 5-phosphate. 6-Phospho-D-gluconate + NADP+ <=> D-Ribulose 5-phosphate + CO2 + NADPH + H+ (R01528, EC 1.1.1.44). Catalysed by 6-phosphogluconate dehydrogenase: gnd (DTQ13_06900). Alternatively: 6-Phospho-D-gluconate + NAD+ <=> D-Ribulose 5-phosphate + CO2 + NADH + H+ (R10221, EC 1.1.1.343). Catalysed by 6-phosphogluconate dehydrogenase: gnd.
4. D-Ribulose 5-phosphate <=> D-Xylulose 5-phosphate (R01529, EC 5.1.3.1). Catalysed by ribulose-phosphate 3-epimerase: rpe (DTQ13_04825).
5. From the product of step 3: D-Ribulose 5-phosphate <=> D-Ribose 5-phosphate. D-Ribose 5-phosphate <=> D-Ribulose 5-phosphate (R01056, EC 5.3.1.6). Catalysed by ribose 5-phosphate isomerase A: DTQ13_06915.
6. D-Ribose 5-phosphate + D-Xylulose 5-phosphate <=> Sedoheptulose 7-phosphate + D-Glyceraldehyde 3-phosphate. Sedoheptulose 7-phosphate + D-Glyceraldehyde 3-phosphate <=> D-Ribose 5-phosphate + D-Xylulose 5-phosphate (R01641, EC 2.2.1.1). Catalysed by transketolase: tkt (DTQ13_06890).
7. Sedoheptulose 7-phosphate + D-Glyceraldehyde 3-phosphate <=> D-Erythrose 4-phosphate + D-Fructose 6-phosphate (R08575, EC 2.2.1.2). Catalysed by transaldolase / glucose-6-phosphate isomerase: DTQ13_06895.
8. D-Erythrose 4-phosphate + D-Xylulose 5-phosphate <=> D-Fructose 6-phosphate + D-Glyceraldehyde 3-phosphate. D-Fructose 6-phosphate + D-Glyceraldehyde 3-phosphate <=> D-Erythrose 4-phosphate + D-Xylulose 5-phosphate (R01067, EC 2.2.1.1). Catalysed by transketolase: tkt.
9. D-Fructose 6-phosphate <=> alpha-D-Glucose 6-phosphate. alpha-D-Glucose 6-phosphate <=> D-Fructose 6-phosphate (R13199, EC 5.3.1.9). Catalysed by transaldolase / glucose-6-phosphate isomerase: DTQ13_06895.
10. alpha-D-Glucose 6-phosphate <=> beta-D-Glucose 6-phosphate (R02739, EC 5.3.1.9). Catalysed by transaldolase / glucose-6-phosphate isomerase: DTQ13_06895.

[Entner-Doudoroff pathway, glucose-6P => glyceraldehyde-3P + pyruvate (module M00008, complete in this genome)]
1. beta-D-Glucose 6-phosphate <=> D-Glucono-1,5-lactone 6-phosphate. Reaction R02736 (zwf), as in step 1 of module M00004.
2. D-Glucono-1,5-lactone 6-phosphate <=> 6-Phospho-D-gluconate. Reaction R02035 (pgl, DTQ13_00595), as in step 2 of module M00004.
3. 6-Phospho-D-gluconate <=> 2-Dehydro-3-deoxy-6-phospho-D-gluconate. 6-Phospho-D-gluconate <=> 2-Dehydro-3-deoxy-6-phospho-D-gluconate + H2O (R02036, EC 4.2.1.12). Catalysed by phosphogluconate dehydratase: DTQ13_02250.
4. 2-Dehydro-3-deoxy-6-phospho-D-gluconate <=> D-Glyceraldehyde 3-phosphate + Pyruvate (R05605, EC 4.1.2.14). Catalysed by 2-dehydro-3-deoxyphosphogluconate aldolase / (4S)-4-hydroxy-2-oxoglutarate aldolase: eda (DTQ13_02245).

[Reductive pentose phosphate cycle (Calvin cycle) (module M00165, partly present)]
1. CO2 + D-Ribulose 1,5-bisphosphate <=> 3-Phospho-D-glycerate. Reaction R00024. No gene is listed for this step.
2. 3-Phospho-D-glycerate <=> 3-Phospho-D-glyceroyl phosphate. ATP + 3-Phospho-D-glycerate <=> ADP + 3-Phospho-D-glyceroyl phosphate (R01512, EC 2.7.2.3). Catalysed by phosphoglycerate kinase: pgk (DTQ13_02780).
3. 3-Phospho-D-glyceroyl phosphate <=> D-Glyceraldehyde 3-phosphate. D-Glyceraldehyde 3-phosphate + Orthophosphate + NAD+ <=> 3-Phospho-D-glyceroyl phosphate + NADH + H+ (R01061, EC 1.2.1.12). Catalysed by glyceraldehyde 3-phosphate dehydrogenase (phosphorylating): gap (DTQ13_02785).
4. D-Glyceraldehyde 3-phosphate <=> Glycerone phosphate (R01015, EC 5.3.1.1). Catalysed by triosephosphate isomerase (TIM): tpiA (DTQ13_08290).
5. D-Glyceraldehyde 3-phosphate + Glycerone phosphate <=> D-Fructose 1,6-bisphosphate. D-Fructose 1,6-bisphosphate <=> Glycerone phosphate + D-Glyceraldehyde 3-phosphate (R01068, EC 4.1.2.13). Catalysed by fructose-bisphosphate aldolase, class II: DTQ13_03450.
6. D-Fructose 1,6-bisphosphate <=> D-Fructose 6-phosphate. D-Fructose 1,6-bisphosphate + H2O <=> D-Fructose 6-phosphate + Orthophosphate (R00762, EC 3.1.3.11). Catalysed by fructose-1,6-bisphosphatase II / sedoheptulose-1,7-bisphosphatase: glpX (DTQ13_05225).
7. D-Fructose 6-phosphate + D-Glyceraldehyde 3-phosphate <=> D-Erythrose 4-phosphate + D-Xylulose 5-phosphate. Reaction R01067 (tkt), as in step 8 of module M00004.
8. D-Erythrose 4-phosphate + Glycerone phosphate <=> Sedoheptulose 1,7-bisphosphate. Sedoheptulose 1,7-bisphosphate <=> Glycerone phosphate + D-Erythrose 4-phosphate (R01829, EC 4.1.2.13). Catalysed by fructose-bisphosphate aldolase, class II: DTQ13_03450.
9. From the product of step 7: D-Erythrose 4-phosphate + D-Fructose 6-phosphate <=> Sedoheptulose 7-phosphate + D-Glyceraldehyde 3-phosphate. Reaction R08575 (DTQ13_06895), as in step 7 of module M00004.
10. From the product of step 8: Sedoheptulose 1,7-bisphosphate <=> Sedoheptulose 7-phosphate. Sedoheptulose 1,7-bisphosphate + H2O <=> Sedoheptulose 7-phosphate + Orthophosphate (R01845, EC 3.1.3.11, 3.1.3.37). Catalysed by fructose-1,6-bisphosphatase II / sedoheptulose-1,7-bisphosphatase: glpX.
11. Sedoheptulose 7-phosphate + D-Glyceraldehyde 3-phosphate <=> D-Ribose 5-phosphate + D-Xylulose 5-phosphate. Reaction R01641 (tkt), as in step 6 of module M00004.
12. D-Ribose 5-phosphate <=> D-Ribulose 5-phosphate. Reaction R01056 (DTQ13_06915), as in step 5 of module M00004.
13. From the product of step 11: D-Xylulose 5-phosphate <=> D-Ribulose 5-phosphate. Reaction R01529 (rpe), as in step 4 of module M00004.
14. D-Ribulose 5-phosphate <=> D-Ribulose 1,5-bisphosphate. Reaction R01523. No gene is listed for this step.

[Assimilatory sulfate reduction, sulfate => H2S (module M00176, partly present)]
1. Sulfate <=> Adenylyl sulfate. ATP + Sulfate <=> Diphosphate + Adenylyl sulfate (R00529, EC 2.7.7.4). Catalysed by bifunctional enzyme CysN/CysC: cysC (DTQ13_05500); sulfate adenylyltransferase subunit 2: DTQ13_05495.
2. Adenylyl sulfate <=> 3'-Phosphoadenylyl sulfate. ATP + Adenylyl sulfate <=> ADP + 3'-Phosphoadenylyl sulfate (R00509, EC 2.7.1.25). Catalysed by bifunctional enzyme CysN/CysC: cysC.
3. 3'-Phosphoadenylyl sulfate <=> Sulfite. Thioredoxin + 3'-Phosphoadenylyl sulfate <=> Thioredoxin disulfide + Sulfite + Adenosine 3',5'-bisphosphate (R02021, EC 1.8.4.8). Catalysed by phosphoadenosine phosphosulfate reductase: DTQ13_05490.
4. Sulfite <=> Hydrogen sulfide. Hydrogen sulfide + 3 NADP+ + 3 H2O <=> Sulfite + 3 NADPH + 3 H+ (R00858, EC 1.8.1.2). Catalysed by sulfite reductase (NADPH) hemoprotein beta-component: DTQ13_05105.

[Further reactions]
Acetyl-CoA <=> Malonyl-CoA. ATP + Acetyl-CoA + HCO3- <=> ADP + Orthophosphate + Malonyl-CoA (R00742, EC 6.4.1.2). Catalysed by acetyl-CoA carboxylase, biotin carboxylase subunit: accC (DTQ13_06375); acetyl-CoA carboxylase carboxyl transferase subunit alpha: DTQ13_07380; acetyl-CoA carboxylase carboxyl transferase subunit beta: DTQ13_05530; acetyl-CoA carboxylase biotin carboxyl carrier protein: DTQ13_06370.
Fumarate <=> (S)-Malate. (S)-Malate <=> Fumarate + H2O (R01082, EC 4.2.1.2). Catalysed by fumarate hydratase, class II: DTQ13_06625.
Phosphoenolpyruvate <=> Oxaloacetate. Orthophosphate + Oxaloacetate <=> H2O + Phosphoenolpyruvate + CO2 (R00345, EC 4.1.1.31). Catalysed by phosphoenolpyruvate carboxylase: DTQ13_00795.
Isocitrate <=> cis-Aconitate. Isocitrate <=> cis-Aconitate + H2O (R01900, EC 4.2.1.3). Catalysed by aconitate hydratase A / 2-methylisocitrate dehydratase: acnA (DTQ13_06995).
cis-Aconitate <=> Citrate. Citrate <=> cis-Aconitate + H2O (R01325, EC 4.2.1.3). Catalysed by aconitate hydratase A / 2-methylisocitrate dehydratase: acnA.
Oxaloacetate + Acetyl-CoA <=> Citrate. Citrate + CoA <=> Acetyl-CoA + H2O + Oxaloacetate (R00351, EC 2.3.3.1). Catalysed by citrate synthase: DTQ13_06990.
2-Oxoglutarate <=> L-Glutamate. L-Glutamate + NADP+ + H2O <=> 2-Oxoglutarate + Ammonia + NADPH + H+ (R00248, EC 1.4.1.13). Catalysed by glutamate synthase (NADPH) large chain: DTQ13_07650; glutamate synthase (NADPH) small chain: DTQ13_07645.
5-Oxopentanoate <=> Glutarate. 5-Oxopentanoate + NAD+ + H2O <=> Glutarate + NADH + H+ (R02401, EC 1.2.1.20). Catalysed by succinate-semialdehyde dehydrogenase / glutarate-semialdehyde dehydrogenase: DTQ13_03615.
Glycine <=> L-Serine. 5,10-Methylenetetrahydrofolate + Glycine + H2O <=> Tetrahydrofolate + L-Serine (R00945, EC 2.1.2.1). Catalysed by glycine hydroxymethyltransferase: DTQ13_08435.
D-Glycerate <=> 2-Phospho-D-glycerate. D-Glycerate + ATP <=> 2-Phospho-D-glycerate + ADP (R08572, EC 2.7.1.165). Catalysed by glycerate 2-kinase: DTQ13_06005.
2-Phospho-D-glycerate <=> Phosphoenolpyruvate. 2-Phospho-D-glycerate <=> Phosphoenolpyruvate + H2O (R00658, EC 4.2.1.11). Catalysed by enolase 1/2/3: DTQ13_08265.
(3S)-3-Hydroxyadipyl-CoA <=> 3-Oxoadipyl-CoA. (3S)-3-Hydroxyadipyl-CoA + NAD+ <=> 3-Oxoadipyl-CoA + NADH + H+ (R06941, EC 1.1.1.157). Catalysed by 3-hydroxybutyryl-CoA dehydrogenase: DTQ13_05415.
10-Formyltetrahydrofolate <=> 5,10-Methenyltetrahydrofolate. 5,10-Methenyltetrahydrofolate + H2O <=> 10-Formyltetrahydrofolate + H+ (R01655, EC 3.5.4.9). Catalysed by methylenetetrahydrofolate dehydrogenase (NADP+) / methenyltetrahydrofolate cyclohydrolase: DTQ13_05950.
5,10-Methenyltetrahydrofolate <=> 5,10-Methylenetetrahydrofolate. 5,10-Methylenetetrahydrofolate + NADP+ <=> 5,10-Methenyltetrahydrofolate + NADPH (R01220, EC 1.5.1.5). Catalysed by methylenetetrahydrofolate dehydrogenase (NADP+) / methenyltetrahydrofolate cyclohydrolase: DTQ13_05950.
5,10-Methylenetetrahydrofolate <=> 5-Methyltetrahydrofolate. 5-Methyltetrahydrofolate + NAD+ <=> 5,10-Methylenetetrahydrofolate + NADH + H+ (R07168, EC 1.5.1.54). Catalysed by methylenetetrahydrofolate reductase (NADH): metF (DTQ13_03105).
L-Aspartate <=> 4-Phospho-L-aspartate. ATP + L-Aspartate <=> ADP + 4-Phospho-L-aspartate (R00480, EC 2.7.2.4). Catalysed by aspartate kinase: DTQ13_00585.
4-Phospho-L-aspartate <=> L-Aspartate 4-semialdehyde. L-Aspartate 4-semialdehyde + Orthophosphate + NADP+ <=> 4-Phospho-L-aspartate + NADPH + H+ (R02291, EC 1.2.1.11). Catalysed by aspartate-semialdehyde dehydrogenase: DTQ13_05585.
(Z)-But-2-ene-1,2,3-tricarboxylate <=> (2S,3R)-3-Hydroxybutane-1,2,3-tricarboxylate. (2S,3R)-3-Hydroxybutane-1,2,3-tricarboxylate <=> (Z)-But-2-ene-1,2,3-tricarboxylate + H2O (R04425, EC 4.2.1.99). Catalysed by aconitate hydratase A / 2-methylisocitrate dehydratase: acnA.
Pyruvate <=> Phosphoenolpyruvate. ATP + Pyruvate <=> ADP + Phosphoenolpyruvate (R00200, EC 2.7.1.40). Catalysed by pyruvate kinase: pyk (DTQ13_08035).
Pyruvate <=> Acetyl-CoA. Pyruvate + CoA + NAD+ <=> Acetyl-CoA + CO2 + NADH + H+ (R00209, EC 1.2.1.104). Catalysed by pyruvate dehydrogenase E1 component subunit alpha: pdhA (DTQ13_08320); pyruvate dehydrogenase E1 component subunit beta: DTQ13_08325; dihydrolipoyl dehydrogenase: lpdA (DTQ13_08335); pyruvate dehydrogenase E2 component (dihydrolipoyllysine-residue acetyltransferase): DTQ13_08330.
Succinate semialdehyde <=> Succinate. Succinate semialdehyde + NAD+ + H2O <=> Succinate + NADH + H+ (R00713, EC 1.2.1.16). Catalysed by succinate-semialdehyde dehydrogenase / glutarate-semialdehyde dehydrogenase: DTQ13_03615.
Succinate semialdehyde <=> Succinate. Succinate semialdehyde + NADP+ + H2O <=> Succinate + NADPH + H+ (R00714, EC 1.2.1.16, 1.2.1.79). Catalysed by succinate-semialdehyde dehydrogenase / glutarate-semialdehyde dehydrogenase: DTQ13_03615.
(S)-3-Hydroxybutanoyl-CoA <=> Acetoacetyl-CoA. (S)-3-Hydroxybutanoyl-CoA + NADP+ <=> Acetoacetyl-CoA + NADPH + H+ (R01976, EC 1.1.1.157). Catalysed by 3-hydroxybutyryl-CoA dehydrogenase: DTQ13_05415.
L-Glutamate <=> L-Glutamine. 2 L-Glutamate + NADP+ <=> L-Glutamine + 2-Oxoglutarate + NADPH + H+ (R00114, EC 1.4.1.13). Catalysed by glutamate synthase (NADPH) large chain: DTQ13_07650; glutamate synthase (NADPH) small chain: DTQ13_07645.
2-Oxoglutarate <=> Succinyl-CoA. 2-Oxoglutarate + CoA + NAD+ <=> Succinyl-CoA + CO2 + NADH + H+ (R08549, EC 1.2.1.105). Catalysed by 2-oxoglutarate dehydrogenase E1 component: DTQ13_05575; dihydrolipoyl dehydrogenase: lpdA; 2-oxoglutarate dehydrogenase E2 component (dihydrolipoamide succinyltransferase): sucB (DTQ13_04300).
L-Glutamate <=> L-Glutamyl-tRNA(Glu). tRNA(Glu) + L-Glutamate + ATP <=> L-Glutamyl-tRNA(Glu) + Diphosphate + AMP (R05578, EC 6.1.1.17). Catalysed by glutamyl-tRNA synthetase: DTQ13_06320, DTQ13_07280.
5-Aminolevulinate <=> Porphobilinogen. 2 5-Aminolevulinate <=> Porphobilinogen + 2 H2O (R00036, EC 4.2.1.24). Catalysed by porphobilinogen synthase: DTQ13_08415.
Porphobilinogen <=> Hydroxymethylbilane. 4 Porphobilinogen + H2O <=> Hydroxymethylbilane + 4 Ammonia (R00084, EC 2.5.1.61). Catalysed by hydroxymethylbilane synthase: DTQ13_07790.
Hydroxymethylbilane <=> Uroporphyrinogen III. Hydroxymethylbilane <=> Uroporphyrinogen III + H2O (R03165, EC 4.2.1.75). Catalysed by uroporphyrinogen-III synthase: DTQ13_07795.
Uroporphyrinogen III <=> Precorrin 2. 2 S-Adenosyl-L-methionine + Uroporphyrinogen III <=> 2 S-Adenosyl-L-homocysteine + Precorrin 2 (R03194, EC 2.1.1.107). Catalysed by uroporphyrin-III C-methyltransferase / precorrin-2 dehydrogenase / sirohydrochlorin ferrochelatase: cobA (DTQ13_05095).
Precorrin 2 <=> Sirohydrochlorin. Precorrin 2 + NAD+ <=> Sirohydrochlorin + NADH + H+ (R03947, EC 1.3.1.76). Catalysed by uroporphyrin-III C-methyltransferase / precorrin-2 dehydrogenase / sirohydrochlorin ferrochelatase: cobA.
Isocitrate <=> 2-Oxoglutarate. Isocitrate + NAD+ <=> 2-Oxoglutarate + CO2 + NADH + H+ (R00709, EC 1.1.1.41). Catalysed by isocitrate dehydrogenase (NAD+): DTQ13_06985.
3-Phospho-D-glycerate <=> 3-Phosphonooxypyruvate. 3-Phospho-D-glycerate + NAD+ <=> 3-Phosphonooxypyruvate + NADH + H+ (R01513, EC 1.1.1.95). Catalysed by D-3-phosphoglycerate dehydrogenase / 2-oxoglutarate reductase: DTQ13_08125.
D-Ribose 5-phosphate <=> 5-Phospho-alpha-D-ribose 1-diphosphate. ATP + D-Ribose 5-phosphate <=> AMP + 5-Phospho-alpha-D-ribose 1-diphosphate (R01049, EC 2.7.6.1). Catalysed by ribose-phosphate pyrophosphokinase: DTQ13_03995.
L-Serine <=> O-Acetyl-L-serine. L-Serine + Acetyl-CoA <=> O-Acetyl-L-serine + CoA (R00586, EC 2.3.1.30). Catalysed by serine O-acetyltransferase: cysE (DTQ13_02290).
L-Serine <=> 5,10-Methylenetetrahydromethanopterin. L-Serine + 5,6,7,8-Tetrahydromethanopterin <=> 5,10-Methylenetetrahydromethanopterin + Glycine + H2O (R09099, EC 2.1.2.1). Catalysed by glycine hydroxymethyltransferase: DTQ13_08435.
2-Phospho-D-glycerate <=> 3-Phospho-D-glycerate (R01518, EC 5.4.2.11). Catalysed by 2,3-bisphosphoglycerate-dependent phosphoglycerate mutase: DTQ13_06975, DTQ13_08900.
alpha-D-Glucose 6-phosphate <=> beta-D-Fructose 6-phosphate (R02740, EC 5.3.1.9). Catalysed by transaldolase / glucose-6-phosphate isomerase: DTQ13_06895.
S-(Hydroxymethyl)glutathione <=> S-Formylglutathione. S-(Hydroxymethyl)glutathione + NAD+ <=> S-Formylglutathione + NADH + H+ (R06983, EC 1.1.1.284). Catalysed by S-(hydroxymethyl)glutathione dehydrogenase / alcohol dehydrogenase: DTQ13_00205.
S-Formylglutathione <=> Formate. S-Formylglutathione + H2O <=> Formate + Glutathione (R00527, EC 3.1.2.12). Catalysed by S-formylglutathione hydrolase: fghA (DTQ13_00200).
D-Gluconic acid <=> 6-Phospho-D-gluconate. ATP + D-Gluconic acid <=> ADP + 6-Phospho-D-gluconate (R01737, EC 2.7.1.12). Catalysed by gluconokinase: DTQ13_06920.
D-Gluconic acid <=> 2-Keto-D-gluconic acid. D-Gluconic acid + NADP+ <=> 2-Keto-D-gluconic acid + NADPH + H+ (R01739, EC 1.1.1.215). Catalysed by 2-ketogluconate reductase: DTQ13_02205.
D-Gluconic acid <=> 2-Keto-D-gluconic acid. D-Gluconic acid + FAD <=> 2-Keto-D-gluconic acid + FADH2 (R01741, EC 1.1.99.3). Catalysed by gluconate 2-dehydrogenase alpha chain: DTQ13_03580; gluconate 2-dehydrogenase gamma chain: DTQ13_03575; gluconate 2-dehydrogenase (acceptor) , cytochrome c subunit: DTQ13_03585.
L-Aspartate 4-semialdehyde <=> (2S,4S)-4-Hydroxy-2,3,4,5-tetrahydrodipicolinate. L-Aspartate 4-semialdehyde + Pyruvate <=> (2S,4S)-4-Hydroxy-2,3,4,5-tetrahydrodipicolinate + H2O (R10147, EC 4.3.3.7). Catalysed by 4-hydroxy-tetrahydrodipicolinate synthase: DTQ13_03635, DTQ13_08145.
Ammonia <=> L-Glutamine. ATP + L-Glutamate + Ammonia <=> ADP + Orthophosphate + L-Glutamine (R00253, EC 6.3.1.2). Catalysed by glutamine synthetase: glnA (DTQ13_04415).
3'-Phosphoadenylyl sulfate <=> Adenylyl sulfate. 3'-Phosphoadenylyl sulfate + H2O <=> Adenylyl sulfate + Orthophosphate (R00508, EC 3.1.3.7). Catalysed by 3'(2'), 5'-bisphosphate nucleotidase: DTQ13_01700.
O-Succinyl-L-homoserine + Hydrogen sulfide <=> L-Homocysteine + Succinate (R01288, EC 2.5.1.-). Catalysed by O-succinylhomoserine sulfhydrylase: metZ (DTQ13_06740).
D-Glucose 1-phosphate <=> UDP-glucose. UTP + D-Glucose 1-phosphate <=> Diphosphate + UDP-glucose (R00289, EC 2.7.7.9). Catalysed by UTP--glucose-1-phosphate uridylyltransferase: galU (DTQ13_00620).
UDP-glucose <=> UDP-glucuronate. UDP-glucose + H2O + 2 NAD+ <=> UDP-glucuronate + 2 NADH + 2 H+ (R00286, EC 1.1.1.22). Catalysed by UDPglucose 6-dehydrogenase: DTQ13_03775.
O-Phospho-L-serine <=> L-Serine. O-Phospho-L-serine + H2O <=> L-Serine + Orthophosphate (R00582, EC 3.1.3.3). Catalysed by phosphoserine phosphatase: serB (DTQ13_04365).
(R)-Lactate <=> Pyruvate. (R)-Lactate + NAD+ <=> Pyruvate + NADH + H+ (R00704, EC 1.1.1.28). Catalysed by D-lactate dehydrogenase (quinone): DTQ13_03500.
Ethanol <=> Acetaldehyde. Ethanol + NADP+ <=> Acetaldehyde + NADPH + H+ (R00746, EC 1.1.1.2). Catalysed by alcohol dehydrogenase (NADP+): DTQ13_02730.
Ethanol <=> Acetaldehyde. Ethanol + NAD+ <=> Acetaldehyde + NADH + H+ (R00754, EC 1.1.1.1). Catalysed by S-(hydroxymethyl)glutathione dehydrogenase / alcohol dehydrogenase: DTQ13_00205.
D-Fructose 1-phosphate <=> Glycerone phosphate. D-Fructose 1-phosphate <=> Glycerone phosphate + D-Glyceraldehyde (R02568, EC 4.1.2.13). Catalysed by fructose-bisphosphate aldolase, class II: DTQ13_03450.
alpha-D-Glucose <=> beta-D-Glucose (R01602, EC 5.1.3.3). Catalysed by aldose 1-epimerase: DTQ13_02295.
beta-D-Glucose <=> D-Glucono-1,5-lactone. beta-D-Glucose + NAD+ <=> D-Glucono-1,5-lactone + NADH + H+ (R01520, EC 1.1.1.47). Catalysed by glucose 1-dehydrogenase: DTQ13_00220.
D-Glucono-1,5-lactone <=> D-Gluconic acid. D-Glucono-1,5-lactone + H2O <=> D-Gluconic acid (R01519, EC 3.1.1.17). Catalysed by gluconolactonase: DTQ13_06970.
beta-D-Glucose <=> D-Glucono-1,5-lactone. beta-D-Glucose + NADP+ <=> D-Glucono-1,5-lactone + NADPH + H+ (R01521, EC 1.1.1.47). Catalysed by glucose 1-dehydrogenase: DTQ13_00220.
beta-D-Glucose <=> beta-D-Glucose 6-phosphate. ATP + beta-D-Glucose <=> ADP + beta-D-Glucose 6-phosphate (R01600, EC 2.7.1.2). Catalysed by glucokinase: glk (DTQ13_09110).
alpha-D-Glucose <=> alpha-D-Glucose 6-phosphate. ATP + alpha-D-Glucose <=> ADP + alpha-D-Glucose 6-phosphate (R01786, EC 2.7.1.2). Catalysed by glucokinase: glk.
Pyridoxamine <=> Pyridoxal. Pyridoxamine + H2O + Oxygen <=> Pyridoxal + Ammonia + Hydrogen peroxide (R01710, EC 1.4.3.5). Catalysed by pyridoxamine 5'-phosphate oxidase: pdxH (DTQ13_06470).
Pyridoxine <=> Pyridoxal. Pyridoxine + Oxygen <=> Pyridoxal + Hydrogen peroxide (R01711, EC 1.4.3.5). Catalysed by pyridoxamine 5'-phosphate oxidase: pdxH.
L-Homoserine <=> O-Phospho-L-homoserine. ATP + L-Homoserine <=> ADP + O-Phospho-L-homoserine (R01771, EC 2.7.1.39). Catalysed by homoserine kinase type II: DTQ13_01175.
O-Phospho-L-homoserine <=> L-Threonine. O-Phospho-L-homoserine + H2O <=> L-Threonine + Orthophosphate (R01466, EC 4.2.3.1). Catalysed by threonine synthase: DTQ13_07730.
L-Threonine <=> Glycine. L-Threonine <=> Glycine + Acetaldehyde (R00751, EC 4.1.2.48). Catalysed by threonine aldolase: DTQ13_05945.
L-Homoserine <=> L-Aspartate 4-semialdehyde. L-Homoserine + NAD+ <=> L-Aspartate 4-semialdehyde + NADH + H+ (R01773, EC 1.1.1.3). Catalysed by homoserine dehydrogenase: DTQ13_05230.
L-Homoserine <=> L-Aspartate 4-semialdehyde. L-Homoserine + NADP+ <=> L-Aspartate 4-semialdehyde + NADPH + H+ (R01775, EC 1.1.1.3). Catalysed by homoserine dehydrogenase: DTQ13_05230.
L-Homoserine <=> O-Succinyl-L-homoserine. Succinyl-CoA + L-Homoserine <=> CoA + O-Succinyl-L-homoserine (R01777, EC 2.3.1.46). Catalysed by homoserine O-acetyltransferase/O-succinyltransferase: DTQ13_01355.
epsilon-Caprolactone <=> 6-Hydroxyhexanoic acid. epsilon-Caprolactone + H2O <=> 6-Hydroxyhexanoic acid (R03751, EC 3.1.1.17). Catalysed by gluconolactonase: DTQ13_06970.
N-Succinyl-LL-2,6-diaminoheptanedioate <=> LL-2,6-Diaminoheptanedioate. N-Succinyl-LL-2,6-diaminoheptanedioate + H2O <=> Succinate + LL-2,6-Diaminoheptanedioate (R02734, EC 3.5.1.18). Catalysed by succinyl-diaminopimelate desuccinylase: DTQ13_07560.
LL-2,6-Diaminoheptanedioate <=> meso-2,6-Diaminoheptanedioate (R02735, EC 5.1.1.7). Catalysed by diaminopimelate epimerase: DTQ13_03310.
meso-2,6-Diaminoheptanedioate <=> L-Lysine. meso-2,6-Diaminoheptanedioate <=> L-Lysine + CO2 (R00451, EC 4.1.1.20). Catalysed by diaminopimelate decarboxylase: lysA (DTQ13_08000).
O-Phospho-L-serine <=> 3-Phosphonooxypyruvate. O-Phospho-L-serine + 2-Oxoglutarate <=> 3-Phosphonooxypyruvate + L-Glutamate (R04173, EC 2.6.1.52). Catalysed by phosphoserine aminotransferase: DTQ13_03335.
2,3,4,5-Tetrahydrodipicolinate <=> (2S,4S)-4-Hydroxy-2,3,4,5-tetrahydrodipicolinate. 2,3,4,5-Tetrahydrodipicolinate + NAD+ + H2O <=> (2S,4S)-4-Hydroxy-2,3,4,5-tetrahydrodipicolinate + NADH + H+ (R04198, EC 1.17.1.8). Catalysed by 4-hydroxy-tetrahydrodipicolinate reductase: DTQ13_05635.
2,3,4,5-Tetrahydrodipicolinate <=> (2S,4S)-4-Hydroxy-2,3,4,5-tetrahydrodipicolinate. 2,3,4,5-Tetrahydrodipicolinate + NADP+ + H2O <=> (2S,4S)-4-Hydroxy-2,3,4,5-tetrahydrodipicolinate + NADPH + H+ (R04199, EC 1.17.1.8). Catalysed by 4-hydroxy-tetrahydrodipicolinate reductase: DTQ13_05635.
2,3,4,5-Tetrahydrodipicolinate <=> N-Succinyl-2-L-amino-6-oxoheptanedioate. Succinyl-CoA + 2,3,4,5-Tetrahydrodipicolinate + H2O <=> CoA + N-Succinyl-2-L-amino-6-oxoheptanedioate (R04365, EC 2.3.1.117). Catalysed by 2,3,4,5-tetrahydropyridine-2,6-dicarboxylate N-succinyltransferase: dapD (DTQ13_07555).
N-Succinyl-LL-2,6-diaminoheptanedioate <=> N-Succinyl-2-L-amino-6-oxoheptanedioate. N-Succinyl-LL-2,6-diaminoheptanedioate + 2-Oxoglutarate <=> N-Succinyl-2-L-amino-6-oxoheptanedioate + L-Glutamate (R04475, EC 2.6.1.17). Catalysed by acetylornithine/N-succinyldiaminopimelate aminotransferase: DTQ13_03550.
trans-3-Chloro-2-propene-1-ol <=> trans-3-Chloroallyl aldehyde. trans-3-Chloro-2-propene-1-ol + NAD+ <=> trans-3-Chloroallyl aldehyde + NADH + H+ (R05233, EC 1.1.1.1). Catalysed by S-(hydroxymethyl)glutathione dehydrogenase / alcohol dehydrogenase: DTQ13_00205.
cis-3-Chloro-2-propene-1-ol <=> cis-3-Chloroallyl aldehyde. cis-3-Chloro-2-propene-1-ol + NAD+ <=> cis-3-Chloroallyl aldehyde + NADH + H+ (R05234, EC 1.1.1.1). Catalysed by S-(hydroxymethyl)glutathione dehydrogenase / alcohol dehydrogenase: DTQ13_00205.
1-Hydroxymethylnaphthalene <=> 1-Naphthaldehyde. 1-Hydroxymethylnaphthalene + NAD+ <=> 1-Naphthaldehyde + NADH + H+ (R06917, EC 1.1.1.1). Catalysed by S-(hydroxymethyl)glutathione dehydrogenase / alcohol dehydrogenase: DTQ13_00205.
(2-Naphthyl)methanol <=> 2-Naphthaldehyde. (2-Naphthyl)methanol + NAD+ <=> 2-Naphthaldehyde + NADH + H+ (R06927, EC 1.1.1.1). Catalysed by S-(hydroxymethyl)glutathione dehydrogenase / alcohol dehydrogenase: DTQ13_00205.
Trinitrotoluene <=> 4-Hydroxylamino-2,6-dinitrotoluene. Trinitrotoluene + 2 NADPH + 2 H+ <=> 4-Hydroxylamino-2,6-dinitrotoluene + 2 NADP+ + H2O (R08014, EC 1.-.-.-). Catalysed by nitroreductase / dihydropteridine reductase: DTQ13_08925; N-ethylmaleimide reductase: DTQ13_02755.
Trinitrotoluene <=> 4-Hydroxylamino-2,6-dinitrotoluene. Trinitrotoluene + 2 NADH + 2 H+ <=> 4-Hydroxylamino-2,6-dinitrotoluene + 2 NAD+ + H2O (R08017, EC 1.-.-.-). Catalysed by nitroreductase / dihydropteridine reductase: DTQ13_08925; N-ethylmaleimide reductase: DTQ13_02755.
Trinitrotoluene <=> 2-Hydroxylamino-4,6-dinitrotoluene. Trinitrotoluene + 2 NADH + 2 H+ <=> 2-Hydroxylamino-4,6-dinitrotoluene + 2 NAD+ + H2O (R08042, EC 1.-.-.-). Catalysed by nitroreductase / dihydropteridine reductase: DTQ13_08925; N-ethylmaleimide reductase: DTQ13_02755.

[Other genes on the map]
DTQ13_04855: 2Fe-2S ferredoxin [K04755]

[Modules complete in this genome]
Pentose phosphate pathway (Pentose phosphate cycle) (M00004)
Pentose phosphate pathway, oxidative phase, glucose-6P => ribulose-5P (M00006)
Pentose phosphate pathway, non-oxidative phase, fructose-6P => ribose-5P (M00007)
Entner-Doudoroff pathway, glucose-6P => glyceraldehyde-3P + pyruvate (M00008)

[Related pathways]
Glycolysis / Gluconeogenesis; Citrate cycle (TCA cycle); Pentose phosphate pathway; Fructose and mannose metabolism; Ascorbate and aldarate metabolism; Purine metabolism; Glycine, serine and threonine metabolism; Lysine biosynthesis; Lysine degradation; Tyrosine metabolism; Phenylalanine metabolism; Inositol phosphate metabolism; Pyruvate metabolism; Chloroalkane and chloroalkene degradation; Naphthalene degradation; Glyoxylate and dicarboxylate metabolism; Nitrotoluene degradation; Methane metabolism; Vitamin B6 metabolism; Nicotinate and nicotinamide metabolism; Nitrogen metabolism; Sulfur metabolism
